One subsystem of Model Exported from COBRA Toolbox (emilpaulitz/PCM), a genome-scale metabolic model of an organism or community that the file does not name: 5926 reactions and 125 genes (part 168 of 225).

4595. photosystem II, EC 1.10.3.9
   2 H2O, water [chloroplast] + 4 H+, proton [chloroplast] + 4 Photon [chloroplast] + 2 Plastoquinone-9 [chloroplast] + 0.00847227 prot_G00024 [chloroplast] + 0.00585607 prot_G00137 [chloroplast] + 0.00852701 prot_G00232 [chloroplast] + 0.0043989 prot_G00284 [chloroplast] + 0.00411388 prot_G00503 [chloroplast] + 0.00354605 prot_G00579 [chloroplast] + 0.0105973 prot_G00800 [chloroplast] + 0.00334461 prot_G00816 [chloroplast] + 0.00747528 prot_G01199 [chloroplast] + 0.0170967 prot_G01639 [chloroplast] + 0.0033811 prot_G01684 [chloroplast] + 0.0266649 prot_G01696 [chloroplast] + 0.0118793 prot_G01706 [chloroplast] + 0.0144323 prot_P56761 [chloroplast] + 0.00342562 prot_P56779 [chloroplast] + 0.00150243 prot_P56781 [chloroplast] + 0.0025454 prot_P56782 [chloroplast] + 0.00239724 prot_P56790 [chloroplast] + 0.00163125 prot_P60129 [chloroplast] + 0.00139477 prot_P61839 [chloroplast] + 0.00161446 prot_P62095 [chloroplast] + 0.00152104 prot_P62100 [chloroplast] + 0.00138054 prot_P62109 [chloroplast] + 0.00172321 prot_P62113 [chloroplast] -> O2, oxygen [chloroplast] + 4 H+, proton [thylakoidLumen] + 2 Plastoquinol-9 [chloroplast]
   Genes: ATTanz_1_CG10190 and ATTanz_1_CG10590 and ATTanz_1_CG10930 and ATTanz_1_CG11570 and ATTanz_1_1G15490 and ATTanz_1_1G42390 and ATTanz_1_1G59910 and ATTanz_1_1G70640 and ATTanz_1_2G14190 and ATTanz_1_2G29960 and ATTanz_1_3G30260 and ATTanz_1_3G46540 and ATTanz_1_4G14150 and AtCg00070 and AtCg00080 and AtCg00220 and AtCg00270 and AtCg00300 and AtCg00550 and AtCg00560 and AtCg00570 and AtCg00580 and AtCg00690 and AtCg00700
   KEGG R09503; MetaNetX MNXR112923

4596. photosystem II, EC 1.10.3.9
   2 H2O, water [chloroplast] + 4 H+, proton [chloroplast] + 4 Photon [chloroplast] + 2 Plastoquinone-9 [chloroplast] + 0.00847227 prot_G00024 [chloroplast] + 0.00585607 prot_G00137 [chloroplast] + 0.00852701 prot_G00232 [chloroplast] + 0.0043989 prot_G00284 [chloroplast] + 0.00411388 prot_G00503 [chloroplast] + 0.00354605 prot_G00579 [chloroplast] + 0.0105973 prot_G00800 [chloroplast] + 0.00334461 prot_G00816 [chloroplast] + 0.00747528 prot_G01199 [chloroplast] + 0.0118793 prot_G01726 [chloroplast] + 0.0170967 prot_G01731 [chloroplast] + 0.0033811 prot_G01765 [chloroplast] + 0.014829 prot_G01779 [chloroplast] + 0.0144323 prot_P56761 [chloroplast] + 0.00342562 prot_P56779 [chloroplast] + 0.00150243 prot_P56781 [chloroplast] + 0.0025454 prot_P56782 [chloroplast] + 0.00239724 prot_P56790 [chloroplast] + 0.00163125 prot_P60129 [chloroplast] + 0.00139477 prot_P61839 [chloroplast] + 0.00161446 prot_P62095 [chloroplast] + 0.00152104 prot_P62100 [chloroplast] + 0.00138054 prot_P62109 [chloroplast] + 0.00172321 prot_P62113 [chloroplast] -> O2, oxygen [chloroplast] + 4 H+, proton [thylakoidLumen] + 2 Plastoquinol-9 [chloroplast]
   Genes: ATTanz_1_CG10040 and ATTanz_1_CG10430 and ATTanz_1_CG11360 and ATTanz_1_CG11450 and ATTanz_1_1G15490 and ATTanz_1_1G42390 and ATTanz_1_1G59910 and ATTanz_1_1G70640 and ATTanz_1_2G14190 and ATTanz_1_2G29960 and ATTanz_1_3G30260 and ATTanz_1_3G46540 and ATTanz_1_4G14150 and AtCg00070 and AtCg00080 and AtCg00220 and AtCg00270 and AtCg00300 and AtCg00550 and AtCg00560 and AtCg00570 and AtCg00580 and AtCg00690 and AtCg00700
   KEGG R09503; MetaNetX MNXR112923

4597. photosystem II, EC 1.10.3.9
   2 H2O, water [chloroplast] + 4 H+, proton [chloroplast] + 4 Photon [chloroplast] + 2 Plastoquinone-9 [chloroplast] + 0.00847227 prot_G00024 [chloroplast] + 0.00585607 prot_G00137 [chloroplast] + 0.00852701 prot_G00232 [chloroplast] + 0.0043989 prot_G00284 [chloroplast] + 0.00411388 prot_G00503 [chloroplast] + 0.00354605 prot_G00579 [chloroplast] + 0.0105973 prot_G00800 [chloroplast] + 0.00334461 prot_G00816 [chloroplast] + 0.00747528 prot_G01199 [chloroplast] + 0.0033811 prot_G01722 [chloroplast] + 0.0118793 prot_G01726 [chloroplast] + 0.0167511 prot_G01767 [chloroplast] + 0.014829 prot_G01779 [chloroplast] + 0.0144323 prot_P56761 [chloroplast] + 0.00342562 prot_P56779 [chloroplast] + 0.00150243 prot_P56781 [chloroplast] + 0.0025454 prot_P56782 [chloroplast] + 0.00239724 prot_P56790 [chloroplast] + 0.00163125 prot_P60129 [chloroplast] + 0.00139477 prot_P61839 [chloroplast] + 0.00161446 prot_P62095 [chloroplast] + 0.00152104 prot_P62100 [chloroplast] + 0.00138054 prot_P62109 [chloroplast] + 0.00172321 prot_P62113 [chloroplast] -> O2, oxygen [chloroplast] + 4 H+, proton [thylakoidLumen] + 2 Plastoquinol-9 [chloroplast]
   Genes: ATTanz_1_CG10040 and ATTanz_1_CG10430 and ATTanz_1_CG11350 and ATTanz_1_CG11460 and ATTanz_1_1G15490 and ATTanz_1_1G42390 and ATTanz_1_1G59910 and ATTanz_1_1G70640 and ATTanz_1_2G14190 and ATTanz_1_2G29960 and ATTanz_1_3G30260 and ATTanz_1_3G46540 and ATTanz_1_4G14150 and AtCg00070 and AtCg00080 and AtCg00220 and AtCg00270 and AtCg00300 and AtCg00550 and AtCg00560 and AtCg00570 and AtCg00580 and AtCg00690 and AtCg00700
   KEGG R09503; MetaNetX MNXR112923

4598. photosystem II, EC 1.10.3.9
   2 H2O, water [chloroplast] + 4 H+, proton [chloroplast] + 4 Photon [chloroplast] + 2 Plastoquinone-9 [chloroplast] + 0.00847227 prot_G00024 [chloroplast] + 0.00585607 prot_G00137 [chloroplast] + 0.00852701 prot_G00232 [chloroplast] + 0.0043989 prot_G00284 [chloroplast] + 0.00411388 prot_G00503 [chloroplast] + 0.00354605 prot_G00579 [chloroplast] + 0.0105973 prot_G00800 [chloroplast] + 0.00334461 prot_G00816 [chloroplast] + 0.00747528 prot_G01199 [chloroplast] + 0.0106965 prot_G01588 [chloroplast] + 0.0266649 prot_G01619 [chloroplast] + 0.0170967 prot_G01673 [chloroplast] + 0.0033811 prot_G01740 [chloroplast] + 0.0144323 prot_P56761 [chloroplast] + 0.00342562 prot_P56779 [chloroplast] + 0.00150243 prot_P56781 [chloroplast] + 0.0025454 prot_P56782 [chloroplast] + 0.00239724 prot_P56790 [chloroplast] + 0.00163125 prot_P60129 [chloroplast] + 0.00139477 prot_P61839 [chloroplast] + 0.00161446 prot_P62095 [chloroplast] + 0.00152104 prot_P62100 [chloroplast] + 0.00138054 prot_P62109 [chloroplast] + 0.00172321 prot_P62113 [chloroplast] -> O2, oxygen [chloroplast] + 4 H+, proton [thylakoidLumen] + 2 Plastoquinol-9 [chloroplast]
   Genes: ATTanz_1_CG10360 and ATTanz_1_CG10500 and ATTanz_1_CG11160 and ATTanz_1_CG11250 and ATTanz_1_1G15490 and ATTanz_1_1G42390 and ATTanz_1_1G59910 and ATTanz_1_1G70640 and ATTanz_1_2G14190 and ATTanz_1_2G29960 and ATTanz_1_3G30260 and ATTanz_1_3G46540 and ATTanz_1_4G14150 and AtCg00070 and AtCg00080 and AtCg00220 and AtCg00270 and AtCg00300 and AtCg00550 and AtCg00560 and AtCg00570 and AtCg00580 and AtCg00690 and AtCg00700
   KEGG R09503; MetaNetX MNXR112923

4599. photosystem II, EC 1.10.3.9
   2 H2O, water [chloroplast] + 4 H+, proton [chloroplast] + 4 Photon [chloroplast] + 2 Plastoquinone-9 [chloroplast] + 0.00847227 prot_G00024 [chloroplast] + 0.00585607 prot_G00137 [chloroplast] + 0.00852701 prot_G00232 [chloroplast] + 0.0043989 prot_G00284 [chloroplast] + 0.00411388 prot_G00503 [chloroplast] + 0.00354605 prot_G00579 [chloroplast] + 0.0105973 prot_G00800 [chloroplast] + 0.00334461 prot_G00816 [chloroplast] + 0.00747528 prot_G01199 [chloroplast] + 0.0106965 prot_G01588 [chloroplast] + 0.0266649 prot_G01619 [chloroplast] + 0.0033811 prot_G01664 [chloroplast] + 0.0170967 prot_G01717 [chloroplast] + 0.0144323 prot_P56761 [chloroplast] + 0.00342562 prot_P56779 [chloroplast] + 0.00150243 prot_P56781 [chloroplast] + 0.0025454 prot_P56782 [chloroplast] + 0.00239724 prot_P56790 [chloroplast] + 0.00163125 prot_P60129 [chloroplast] + 0.00139477 prot_P61839 [chloroplast] + 0.00161446 prot_P62095 [chloroplast] + 0.00152104 prot_P62100 [chloroplast] + 0.00138054 prot_P62109 [chloroplast] + 0.00172321 prot_P62113 [chloroplast] -> O2, oxygen [chloroplast] + 4 H+, proton [thylakoidLumen] + 2 Plastoquinol-9 [chloroplast]
   Genes: ATTanz_1_CG10360 and ATTanz_1_CG10500 and ATTanz_1_CG11150 and ATTanz_1_CG11260 and ATTanz_1_1G15490 and ATTanz_1_1G42390 and ATTanz_1_1G59910 and ATTanz_1_1G70640 and ATTanz_1_2G14190 and ATTanz_1_2G29960 and ATTanz_1_3G30260 and ATTanz_1_3G46540 and ATTanz_1_4G14150 and AtCg00070 and AtCg00080 and AtCg00220 and AtCg00270 and AtCg00300 and AtCg00550 and AtCg00560 and AtCg00570 and AtCg00580 and AtCg00690 and AtCg00700
   KEGG R09503; MetaNetX MNXR112923

4600. photosystem II, EC 1.10.3.9
   2 H2O, water [chloroplast] + 4 H+, proton [chloroplast] + 4 Photon [chloroplast] + 2 Plastoquinone-9 [chloroplast] + 0.00847227 prot_G00024 [chloroplast] + 0.00585607 prot_G00137 [chloroplast] + 0.00852701 prot_G00232 [chloroplast] + 0.0043989 prot_G00284 [chloroplast] + 0.00411388 prot_G00503 [chloroplast] + 0.00354605 prot_G00579 [chloroplast] + 0.0105973 prot_G00800 [chloroplast] + 0.00334461 prot_G00816 [chloroplast] + 0.00747528 prot_G01199 [chloroplast] + 0.0033811 prot_G01636 [chloroplast] + 0.0266649 prot_G01696 [chloroplast] + 0.0118793 prot_G01706 [chloroplast] + 0.0170967 prot_G01731 [chloroplast] + 0.0144323 prot_P56761 [chloroplast] + 0.00342562 prot_P56779 [chloroplast] + 0.00150243 prot_P56781 [chloroplast] + 0.0025454 prot_P56782 [chloroplast] + 0.00239724 prot_P56790 [chloroplast] + 0.00163125 prot_P60129 [chloroplast] + 0.00139477 prot_P61839 [chloroplast] + 0.00161446 prot_P62095 [chloroplast] + 0.00152104 prot_P62100 [chloroplast] + 0.00138054 prot_P62109 [chloroplast] + 0.00172321 prot_P62113 [chloroplast] -> O2, oxygen [chloroplast] + 4 H+, proton [thylakoidLumen] + 2 Plastoquinol-9 [chloroplast]
   Genes: ATTanz_1_CG10190 and ATTanz_1_CG10590 and ATTanz_1_CG11040 and ATTanz_1_CG11450 and ATTanz_1_1G15490 and ATTanz_1_1G42390 and ATTanz_1_1G59910 and ATTanz_1_1G70640 and ATTanz_1_2G14190 and ATTanz_1_2G29960 and ATTanz_1_3G30260 and ATTanz_1_3G46540 and ATTanz_1_4G14150 and AtCg00070 and AtCg00080 and AtCg00220 and AtCg00270 and AtCg00300 and AtCg00550 and AtCg00560 and AtCg00570 and AtCg00580 and AtCg00690 and AtCg00700
   KEGG R09503; MetaNetX MNXR112923

4601. photosystem II, EC 1.10.3.9
   2 H2O, water [chloroplast] + 4 H+, proton [chloroplast] + 4 Photon [chloroplast] + 2 Plastoquinone-9 [chloroplast] + 0.00847227 prot_G00024 [chloroplast] + 0.00585607 prot_G00137 [chloroplast] + 0.00852701 prot_G00232 [chloroplast] + 0.0043989 prot_G00284 [chloroplast] + 0.00411388 prot_G00503 [chloroplast] + 0.00354605 prot_G00579 [chloroplast] + 0.0105973 prot_G00800 [chloroplast] + 0.00334461 prot_G00816 [chloroplast] + 0.00747528 prot_G01199 [chloroplast] + 0.0170967 prot_G01601 [chloroplast] + 0.0266649 prot_G01696 [chloroplast] + 0.0118793 prot_G01706 [chloroplast] + 0.0033811 prot_G01722 [chloroplast] + 0.0144323 prot_P56761 [chloroplast] + 0.00342562 prot_P56779 [chloroplast] + 0.00150243 prot_P56781 [chloroplast] + 0.0025454 prot_P56782 [chloroplast] + 0.00239724 prot_P56790 [chloroplast] + 0.00163125 prot_P60129 [chloroplast] + 0.00139477 prot_P61839 [chloroplast] + 0.00161446 prot_P62095 [chloroplast] + 0.00152104 prot_P62100 [chloroplast] + 0.00138054 prot_P62109 [chloroplast] + 0.00172321 prot_P62113 [chloroplast] -> O2, oxygen [chloroplast] + 4 H+, proton [thylakoidLumen] + 2 Plastoquinol-9 [chloroplast]
   Genes: ATTanz_1_CG10190 and ATTanz_1_CG10590 and ATTanz_1_CG11030 and ATTanz_1_CG11460 and ATTanz_1_1G15490 and ATTanz_1_1G42390 and ATTanz_1_1G59910 and ATTanz_1_1G70640 and ATTanz_1_2G14190 and ATTanz_1_2G29960 and ATTanz_1_3G30260 and ATTanz_1_3G46540 and ATTanz_1_4G14150 and AtCg00070 and AtCg00080 and AtCg00220 and AtCg00270 and AtCg00300 and AtCg00550 and AtCg00560 and AtCg00570 and AtCg00580 and AtCg00690 and AtCg00700
   KEGG R09503; MetaNetX MNXR112923

4602. photosystem II, EC 1.10.3.9
   2 H2O, water [chloroplast] + 4 H+, proton [chloroplast] + 4 Photon [chloroplast] + 2 Plastoquinone-9 [chloroplast] + 0.00847227 prot_G00024 [chloroplast] + 0.00585607 prot_G00137 [chloroplast] + 0.00852701 prot_G00232 [chloroplast] + 0.0043989 prot_G00284 [chloroplast] + 0.00411388 prot_G00503 [chloroplast] + 0.00354605 prot_G00579 [chloroplast] + 0.00334461 prot_G00816 [chloroplast] + 0.00721216 prot_G01079 [chloroplast] + 0.0106338 prot_G01365 [chloroplast] + 0.0266649 prot_G01696 [chloroplast] + 0.0118793 prot_G01706 [chloroplast] + 0.0170967 prot_G01731 [chloroplast] + 0.0033811 prot_G01740 [chloroplast] + 0.0144323 prot_P56761 [chloroplast] + 0.00342562 prot_P56779 [chloroplast] + 0.00150243 prot_P56781 [chloroplast] + 0.0025454 prot_P56782 [chloroplast] + 0.00239724 prot_P56790 [chloroplast] + 0.00163125 prot_P60129 [chloroplast] + 0.00139477 prot_P61839 [chloroplast] + 0.00161446 prot_P62095 [chloroplast] + 0.00152104 prot_P62100 [chloroplast] + 0.00138054 prot_P62109 [chloroplast] + 0.00172321 prot_P62113 [chloroplast] -> O2, oxygen [chloroplast] + 4 H+, proton [thylakoidLumen] + 2 Plastoquinol-9 [chloroplast]
   Genes: ATTanz_1_CG10190 and ATTanz_1_CG10590 and ATTanz_1_CG11160 and ATTanz_1_CG11450 and ATTanz_1_1G15490 and ATTanz_1_1G42390 and ATTanz_1_1G59910 and ATTanz_1_1G70640 and ATTanz_1_2G14190 and ATTanz_1_2G29960 and ATTanz_1_3G30260 and ATTanz_1_4G28350 and ATTanz_1_5G66040 and AtCg00070 and AtCg00080 and AtCg00220 and AtCg00270 and AtCg00300 and AtCg00550 and AtCg00560 and AtCg00570 and AtCg00580 and AtCg00690 and AtCg00700
   KEGG R09503; MetaNetX MNXR112923

4603. photosystem II, EC 1.10.3.9
   2 H2O, water [chloroplast] + 4 H+, proton [chloroplast] + 4 Photon [chloroplast] + 2 Plastoquinone-9 [chloroplast] + 0.00847227 prot_G00024 [chloroplast] + 0.00585607 prot_G00137 [chloroplast] + 0.00852701 prot_G00232 [chloroplast] + 0.0043989 prot_G00284 [chloroplast] + 0.00411388 prot_G00503 [chloroplast] + 0.00354605 prot_G00579 [chloroplast] + 0.0105973 prot_G00800 [chloroplast] + 0.00334461 prot_G00816 [chloroplast] + 0.00747528 prot_G01199 [chloroplast] + 0.0106965 prot_G01588 [chloroplast] + 0.0266649 prot_G01696 [chloroplast] + 0.0170967 prot_G01717 [chloroplast] + 0.0033811 prot_G01740 [chloroplast] + 0.0144323 prot_P56761 [chloroplast] + 0.00342562 prot_P56779 [chloroplast] + 0.00150243 prot_P56781 [chloroplast] + 0.0025454 prot_P56782 [chloroplast] + 0.00239724 prot_P56790 [chloroplast] + 0.00163125 prot_P60129 [chloroplast] + 0.00139477 prot_P61839 [chloroplast] + 0.00161446 prot_P62095 [chloroplast] + 0.00152104 prot_P62100 [chloroplast] + 0.00138054 prot_P62109 [chloroplast] + 0.00172321 prot_P62113 [chloroplast] -> O2, oxygen [chloroplast] + 4 H+, proton [thylakoidLumen] + 2 Plastoquinol-9 [chloroplast]
   Genes: ATTanz_1_CG10360 and ATTanz_1_CG10590 and ATTanz_1_CG11150 and ATTanz_1_CG11160 and ATTanz_1_1G15490 and ATTanz_1_1G42390 and ATTanz_1_1G59910 and ATTanz_1_1G70640 and ATTanz_1_2G14190 and ATTanz_1_2G29960 and ATTanz_1_3G30260 and ATTanz_1_3G46540 and ATTanz_1_4G14150 and AtCg00070 and AtCg00080 and AtCg00220 and AtCg00270 and AtCg00300 and AtCg00550 and AtCg00560 and AtCg00570 and AtCg00580 and AtCg00690 and AtCg00700
   KEGG R09503; MetaNetX MNXR112923

4604. photosystem II, EC 1.10.3.9
   2 H2O, water [chloroplast] + 4 H+, proton [chloroplast] + 4 Photon [chloroplast] + 2 Plastoquinone-9 [chloroplast] + 0.00847227 prot_G00024 [chloroplast] + 0.00585607 prot_G00137 [chloroplast] + 0.00852701 prot_G00232 [chloroplast] + 0.0043989 prot_G00284 [chloroplast] + 0.00411388 prot_G00503 [chloroplast] + 0.00354605 prot_G00579 [chloroplast] + 0.0105973 prot_G00800 [chloroplast] + 0.00334461 prot_G00816 [chloroplast] + 0.00747528 prot_G01199 [chloroplast] + 0.0118793 prot_G01575 [chloroplast] + 0.0033811 prot_G01664 [chloroplast] + 0.0266649 prot_G01698 [chloroplast] + 0.0167511 prot_G01767 [chloroplast] + 0.0144323 prot_P56761 [chloroplast] + 0.00342562 prot_P56779 [chloroplast] + 0.00150243 prot_P56781 [chloroplast] + 0.0025454 prot_P56782 [chloroplast] + 0.00239724 prot_P56790 [chloroplast] + 0.00163125 prot_P60129 [chloroplast] + 0.00139477 prot_P61839 [chloroplast] + 0.00161446 prot_P62095 [chloroplast] + 0.00152104 prot_P62100 [chloroplast] + 0.00138054 prot_P62109 [chloroplast] + 0.00172321 prot_P62113 [chloroplast] -> O2, oxygen [chloroplast] + 4 H+, proton [thylakoidLumen] + 2 Plastoquinol-9 [chloroplast]
   Genes: ATTanz_1_CG10110 and ATTanz_1_CG10540 and ATTanz_1_CG11260 and ATTanz_1_CG11350 and ATTanz_1_1G15490 and ATTanz_1_1G42390 and ATTanz_1_1G59910 and ATTanz_1_1G70640 and ATTanz_1_2G14190 and ATTanz_1_2G29960 and ATTanz_1_3G30260 and ATTanz_1_3G46540 and ATTanz_1_4G14150 and AtCg00070 and AtCg00080 and AtCg00220 and AtCg00270 and AtCg00300 and AtCg00550 and AtCg00560 and AtCg00570 and AtCg00580 and AtCg00690 and AtCg00700
   KEGG R09503; MetaNetX MNXR112923

4605. photosystem II, EC 1.10.3.9
   2 H2O, water [chloroplast] + 4 H+, proton [chloroplast] + 4 Photon [chloroplast] + 2 Plastoquinone-9 [chloroplast] + 0.00847227 prot_G00024 [chloroplast] + 0.00585607 prot_G00137 [chloroplast] + 0.00852701 prot_G00232 [chloroplast] + 0.0043989 prot_G00284 [chloroplast] + 0.00411388 prot_G00503 [chloroplast] + 0.00354605 prot_G00579 [chloroplast] + 0.0105973 prot_G00800 [chloroplast] + 0.00334461 prot_G00816 [chloroplast] + 0.00747528 prot_G01199 [chloroplast] + 0.0118793 prot_G01575 [chloroplast] + 0.0170967 prot_G01673 [chloroplast] + 0.0266649 prot_G01698 [chloroplast] + 0.0033811 prot_G01765 [chloroplast] + 0.0144323 prot_P56761 [chloroplast] + 0.00342562 prot_P56779 [chloroplast] + 0.00150243 prot_P56781 [chloroplast] + 0.0025454 prot_P56782 [chloroplast] + 0.00239724 prot_P56790 [chloroplast] + 0.00163125 prot_P60129 [chloroplast] + 0.00139477 prot_P61839 [chloroplast] + 0.00161446 prot_P62095 [chloroplast] + 0.00152104 prot_P62100 [chloroplast] + 0.00138054 prot_P62109 [chloroplast] + 0.00172321 prot_P62113 [chloroplast] -> O2, oxygen [chloroplast] + 4 H+, proton [thylakoidLumen] + 2 Plastoquinol-9 [chloroplast]
   Genes: ATTanz_1_CG10110 and ATTanz_1_CG10540 and ATTanz_1_CG11250 and ATTanz_1_CG11360 and ATTanz_1_1G15490 and ATTanz_1_1G42390 and ATTanz_1_1G59910 and ATTanz_1_1G70640 and ATTanz_1_2G14190 and ATTanz_1_2G29960 and ATTanz_1_3G30260 and ATTanz_1_3G46540 and ATTanz_1_4G14150 and AtCg00070 and AtCg00080 and AtCg00220 and AtCg00270 and AtCg00300 and AtCg00550 and AtCg00560 and AtCg00570 and AtCg00580 and AtCg00690 and AtCg00700
   KEGG R09503; MetaNetX MNXR112923

4606. photosystem II, EC 1.10.3.9
   2 H2O, water [chloroplast] + 4 H+, proton [chloroplast] + 4 Photon [chloroplast] + 2 Plastoquinone-9 [chloroplast] + 0.00847227 prot_G00024 [chloroplast] + 0.00585607 prot_G00137 [chloroplast] + 0.00852701 prot_G00232 [chloroplast] + 0.0043989 prot_G00284 [chloroplast] + 0.00411388 prot_G00503 [chloroplast] + 0.00354605 prot_G00579 [chloroplast] + 0.0105973 prot_G00800 [chloroplast] + 0.00334461 prot_G00816 [chloroplast] + 0.00747528 prot_G01199 [chloroplast] + 0.0118793 prot_G01575 [chloroplast] + 0.0266649 prot_G01698 [chloroplast] + 0.0170967 prot_G01731 [chloroplast] + 0.0033811 prot_G01740 [chloroplast] + 0.0144323 prot_P56761 [chloroplast] + 0.00342562 prot_P56779 [chloroplast] + 0.00150243 prot_P56781 [chloroplast] + 0.0025454 prot_P56782 [chloroplast] + 0.00239724 prot_P56790 [chloroplast] + 0.00163125 prot_P60129 [chloroplast] + 0.00139477 prot_P61839 [chloroplast] + 0.00161446 prot_P62095 [chloroplast] + 0.00152104 prot_P62100 [chloroplast] + 0.00138054 prot_P62109 [chloroplast] + 0.00172321 prot_P62113 [chloroplast] -> O2, oxygen [chloroplast] + 4 H+, proton [thylakoidLumen] + 2 Plastoquinol-9 [chloroplast]
   Genes: ATTanz_1_CG10110 and ATTanz_1_CG10540 and ATTanz_1_CG11160 and ATTanz_1_CG11450 and ATTanz_1_1G15490 and ATTanz_1_1G42390 and ATTanz_1_1G59910 and ATTanz_1_1G70640 and ATTanz_1_2G14190 and ATTanz_1_2G29960 and ATTanz_1_3G30260 and ATTanz_1_3G46540 and ATTanz_1_4G14150 and AtCg00070 and AtCg00080 and AtCg00220 and AtCg00270 and AtCg00300 and AtCg00550 and AtCg00560 and AtCg00570 and AtCg00580 and AtCg00690 and AtCg00700
   KEGG R09503; MetaNetX MNXR112923

4607. photosystem II, EC 1.10.3.9
   2 H2O, water [chloroplast] + 4 H+, proton [chloroplast] + 4 Photon [chloroplast] + 2 Plastoquinone-9 [chloroplast] + 0.00847227 prot_G00024 [chloroplast] + 0.00585607 prot_G00137 [chloroplast] + 0.00852701 prot_G00232 [chloroplast] + 0.0043989 prot_G00284 [chloroplast] + 0.00411388 prot_G00503 [chloroplast] + 0.00354605 prot_G00579 [chloroplast] + 0.0105973 prot_G00800 [chloroplast] + 0.00334461 prot_G00816 [chloroplast] + 0.00747528 prot_G01199 [chloroplast] + 0.0118793 prot_G01575 [chloroplast] + 0.0266649 prot_G01698 [chloroplast] + 0.0170967 prot_G01717 [chloroplast] + 0.0033811 prot_G01722 [chloroplast] + 0.0144323 prot_P56761 [chloroplast] + 0.00342562 prot_P56779 [chloroplast] + 0.00150243 prot_P56781 [chloroplast] + 0.0025454 prot_P56782 [chloroplast] + 0.00239724 prot_P56790 [chloroplast] + 0.00163125 prot_P60129 [chloroplast] + 0.00139477 prot_P61839 [chloroplast] + 0.00161446 prot_P62095 [chloroplast] + 0.00152104 prot_P62100 [chloroplast] + 0.00138054 prot_P62109 [chloroplast] + 0.00172321 prot_P62113 [chloroplast] -> O2, oxygen [chloroplast] + 4 H+, proton [thylakoidLumen] + 2 Plastoquinol-9 [chloroplast]
   Genes: ATTanz_1_CG10110 and ATTanz_1_CG10540 and ATTanz_1_CG11150 and ATTanz_1_CG11460 and ATTanz_1_1G15490 and ATTanz_1_1G42390 and ATTanz_1_1G59910 and ATTanz_1_1G70640 and ATTanz_1_2G14190 and ATTanz_1_2G29960 and ATTanz_1_3G30260 and ATTanz_1_3G46540 and ATTanz_1_4G14150 and AtCg00070 and AtCg00080 and AtCg00220 and AtCg00270 and AtCg00300 and AtCg00550 and AtCg00560 and AtCg00570 and AtCg00580 and AtCg00690 and AtCg00700
   KEGG R09503; MetaNetX MNXR112923

4608. photosystem II, EC 1.10.3.9
   2 H2O, water [chloroplast] + 4 H+, proton [chloroplast] + 4 Photon [chloroplast] + 2 Plastoquinone-9 [chloroplast] + 0.00847227 prot_G00024 [chloroplast] + 0.00585607 prot_G00137 [chloroplast] + 0.00852701 prot_G00232 [chloroplast] + 0.0043989 prot_G00284 [chloroplast] + 0.00411388 prot_G00503 [chloroplast] + 0.00354605 prot_G00579 [chloroplast] + 0.0105973 prot_G00800 [chloroplast] + 0.00334461 prot_G00816 [chloroplast] + 0.00747528 prot_G01199 [chloroplast] + 0.0118793 prot_G01575 [chloroplast] + 0.0033811 prot_G01684 [chloroplast] + 0.0170967 prot_G01717 [chloroplast] + 0.014829 prot_G01779 [chloroplast] + 0.0144323 prot_P56761 [chloroplast] + 0.00342562 prot_P56779 [chloroplast] + 0.00150243 prot_P56781 [chloroplast] + 0.0025454 prot_P56782 [chloroplast] + 0.00239724 prot_P56790 [chloroplast] + 0.00163125 prot_P60129 [chloroplast] + 0.00139477 prot_P61839 [chloroplast] + 0.00161446 prot_P62095 [chloroplast] + 0.00152104 prot_P62100 [chloroplast] + 0.00138054 prot_P62109 [chloroplast] + 0.00172321 prot_P62113 [chloroplast] -> O2, oxygen [chloroplast] + 4 H+, proton [thylakoidLumen] + 2 Plastoquinol-9 [chloroplast]
   Genes: ATTanz_1_CG10110 and ATTanz_1_CG10430 and ATTanz_1_CG11150 and ATTanz_1_CG11570 and ATTanz_1_1G15490 and ATTanz_1_1G42390 and ATTanz_1_1G59910 and ATTanz_1_1G70640 and ATTanz_1_2G14190 and ATTanz_1_2G29960 and ATTanz_1_3G30260 and ATTanz_1_3G46540 and ATTanz_1_4G14150 and AtCg00070 and AtCg00080 and AtCg00220 and AtCg00270 and AtCg00300 and AtCg00550 and AtCg00560 and AtCg00570 and AtCg00580 and AtCg00690 and AtCg00700
   KEGG R09503; MetaNetX MNXR112923

4609. photosystem II, EC 1.10.3.9
   2 H2O, water [chloroplast] + 4 H+, proton [chloroplast] + 4 Photon [chloroplast] + 2 Plastoquinone-9 [chloroplast] + 0.00847227 prot_G00024 [chloroplast] + 0.00585607 prot_G00137 [chloroplast] + 0.00852701 prot_G00232 [chloroplast] + 0.0043989 prot_G00284 [chloroplast] + 0.00411388 prot_G00503 [chloroplast] + 0.00354605 prot_G00579 [chloroplast] + 0.0105973 prot_G00800 [chloroplast] + 0.00334461 prot_G00816 [chloroplast] + 0.00747528 prot_G01199 [chloroplast] + 0.0266649 prot_G01619 [chloroplast] + 0.0033811 prot_G01684 [chloroplast] + 0.0170967 prot_G01717 [chloroplast] + 0.0118793 prot_G01726 [chloroplast] + 0.0144323 prot_P56761 [chloroplast] + 0.00342562 prot_P56779 [chloroplast] + 0.00150243 prot_P56781 [chloroplast] + 0.0025454 prot_P56782 [chloroplast] + 0.00239724 prot_P56790 [chloroplast] + 0.00163125 prot_P60129 [chloroplast] + 0.00139477 prot_P61839 [chloroplast] + 0.00161446 prot_P62095 [chloroplast] + 0.00152104 prot_P62100 [chloroplast] + 0.00138054 prot_P62109 [chloroplast] + 0.00172321 prot_P62113 [chloroplast] -> O2, oxygen [chloroplast] + 4 H+, proton [thylakoidLumen] + 2 Plastoquinol-9 [chloroplast]
   Genes: ATTanz_1_CG10040 and ATTanz_1_CG10500 and ATTanz_1_CG11150 and ATTanz_1_CG11570 and ATTanz_1_1G15490 and ATTanz_1_1G42390 and ATTanz_1_1G59910 and ATTanz_1_1G70640 and ATTanz_1_2G14190 and ATTanz_1_2G29960 and ATTanz_1_3G30260 and ATTanz_1_3G46540 and ATTanz_1_4G14150 and AtCg00070 and AtCg00080 and AtCg00220 and AtCg00270 and AtCg00300 and AtCg00550 and AtCg00560 and AtCg00570 and AtCg00580 and AtCg00690 and AtCg00700
   KEGG R09503; MetaNetX MNXR112923

4610. photosystem II, EC 1.10.3.9
   2 H2O, water [chloroplast] + 4 H+, proton [chloroplast] + 4 Photon [chloroplast] + 2 Plastoquinone-9 [chloroplast] + 0.00847227 prot_G00024 [chloroplast] + 0.00585607 prot_G00137 [chloroplast] + 0.00852701 prot_G00232 [chloroplast] + 0.0043989 prot_G00284 [chloroplast] + 0.00411388 prot_G00503 [chloroplast] + 0.00354605 prot_G00579 [chloroplast] + 0.0105973 prot_G00800 [chloroplast] + 0.00334461 prot_G00816 [chloroplast] + 0.00747528 prot_G01199 [chloroplast] + 0.0162694 prot_G01576 [chloroplast] + 0.0106965 prot_G01588 [chloroplast] + 0.0033811 prot_G01684 [chloroplast] + 0.0266649 prot_G01696 [chloroplast] + 0.0144323 prot_P56761 [chloroplast] + 0.00342562 prot_P56779 [chloroplast] + 0.00150243 prot_P56781 [chloroplast] + 0.0025454 prot_P56782 [chloroplast] + 0.00239724 prot_P56790 [chloroplast] + 0.00163125 prot_P60129 [chloroplast] + 0.00139477 prot_P61839 [chloroplast] + 0.00161446 prot_P62095 [chloroplast] + 0.00152104 prot_P62100 [chloroplast] + 0.00138054 prot_P62109 [chloroplast] + 0.00172321 prot_P62113 [chloroplast] -> O2, oxygen [chloroplast] + 4 H+, proton [thylakoidLumen] + 2 Plastoquinol-9 [chloroplast]
   Genes: ATTanz_1_CG10360 and ATTanz_1_CG10590 and ATTanz_1_CG10730 and ATTanz_1_CG11570 and ATTanz_1_1G15490 and ATTanz_1_1G42390 and ATTanz_1_1G59910 and ATTanz_1_1G70640 and ATTanz_1_2G14190 and ATTanz_1_2G29960 and ATTanz_1_3G30260 and ATTanz_1_3G46540 and ATTanz_1_4G14150 and AtCg00070 and AtCg00080 and AtCg00220 and AtCg00270 and AtCg00300 and AtCg00550 and AtCg00560 and AtCg00570 and AtCg00580 and AtCg00690 and AtCg00700
   KEGG R09503; MetaNetX MNXR112923

4611. photosystem II, EC 1.10.3.9
   2 H2O, water [chloroplast] + 4 H+, proton [chloroplast] + 4 Photon [chloroplast] + 2 Plastoquinone-9 [chloroplast] + 0.00847227 prot_G00024 [chloroplast] + 0.00585607 prot_G00137 [chloroplast] + 0.00852701 prot_G00232 [chloroplast] + 0.0043989 prot_G00284 [chloroplast] + 0.00411388 prot_G00503 [chloroplast] + 0.00354605 prot_G00579 [chloroplast] + 0.0105973 prot_G00800 [chloroplast] + 0.00334461 prot_G00816 [chloroplast] + 0.00747528 prot_G01199 [chloroplast] + 0.0106965 prot_G01588 [chloroplast] + 0.0266649 prot_G01619 [chloroplast] + 0.0033811 prot_G01636 [chloroplast] + 0.0167511 prot_G01767 [chloroplast] + 0.0144323 prot_P56761 [chloroplast] + 0.00342562 prot_P56779 [chloroplast] + 0.00150243 prot_P56781 [chloroplast] + 0.0025454 prot_P56782 [chloroplast] + 0.00239724 prot_P56790 [chloroplast] + 0.00163125 prot_P60129 [chloroplast] + 0.00139477 prot_P61839 [chloroplast] + 0.00161446 prot_P62095 [chloroplast] + 0.00152104 prot_P62100 [chloroplast] + 0.00138054 prot_P62109 [chloroplast] + 0.00172321 prot_P62113 [chloroplast] -> O2, oxygen [chloroplast] + 4 H+, proton [thylakoidLumen] + 2 Plastoquinol-9 [chloroplast]
   Genes: ATTanz_1_CG10360 and ATTanz_1_CG10500 and ATTanz_1_CG11040 and ATTanz_1_CG11350 and ATTanz_1_1G15490 and ATTanz_1_1G42390 and ATTanz_1_1G59910 and ATTanz_1_1G70640 and ATTanz_1_2G14190 and ATTanz_1_2G29960 and ATTanz_1_3G30260 and ATTanz_1_3G46540 and ATTanz_1_4G14150 and AtCg00070 and AtCg00080 and AtCg00220 and AtCg00270 and AtCg00300 and AtCg00550 and AtCg00560 and AtCg00570 and AtCg00580 and AtCg00690 and AtCg00700
   KEGG R09503; MetaNetX MNXR112923

4612. photosystem II, EC 1.10.3.9
   2 H2O, water [chloroplast] + 4 H+, proton [chloroplast] + 4 Photon [chloroplast] + 2 Plastoquinone-9 [chloroplast] + 0.00847227 prot_G00024 [chloroplast] + 0.00585607 prot_G00137 [chloroplast] + 0.00852701 prot_G00232 [chloroplast] + 0.0043989 prot_G00284 [chloroplast] + 0.00411388 prot_G00503 [chloroplast] + 0.00354605 prot_G00579 [chloroplast] + 0.0105973 prot_G00800 [chloroplast] + 0.00334461 prot_G00816 [chloroplast] + 0.00747528 prot_G01199 [chloroplast] + 0.0106965 prot_G01588 [chloroplast] + 0.0170967 prot_G01601 [chloroplast] + 0.0266649 prot_G01619 [chloroplast] + 0.0033811 prot_G01765 [chloroplast] + 0.0144323 prot_P56761 [chloroplast] + 0.00342562 prot_P56779 [chloroplast] + 0.00150243 prot_P56781 [chloroplast] + 0.0025454 prot_P56782 [chloroplast] + 0.00239724 prot_P56790 [chloroplast] + 0.00163125 prot_P60129 [chloroplast] + 0.00139477 prot_P61839 [chloroplast] + 0.00161446 prot_P62095 [chloroplast] + 0.00152104 prot_P62100 [chloroplast] + 0.00138054 prot_P62109 [chloroplast] + 0.00172321 prot_P62113 [chloroplast] -> O2, oxygen [chloroplast] + 4 H+, proton [thylakoidLumen] + 2 Plastoquinol-9 [chloroplast]
   Genes: ATTanz_1_CG10360 and ATTanz_1_CG10500 and ATTanz_1_CG11030 and ATTanz_1_CG11360 and ATTanz_1_1G15490 and ATTanz_1_1G42390 and ATTanz_1_1G59910 and ATTanz_1_1G70640 and ATTanz_1_2G14190 and ATTanz_1_2G29960 and ATTanz_1_3G30260 and ATTanz_1_3G46540 and ATTanz_1_4G14150 and AtCg00070 and AtCg00080 and AtCg00220 and AtCg00270 and AtCg00300 and AtCg00550 and AtCg00560 and AtCg00570 and AtCg00580 and AtCg00690 and AtCg00700
   KEGG R09503; MetaNetX MNXR112923

4613. photosystem II, EC 1.10.3.9
   2 H2O, water [chloroplast] + 4 H+, proton [chloroplast] + 4 Photon [chloroplast] + 2 Plastoquinone-9 [chloroplast] + 0.00847227 prot_G00024 [chloroplast] + 0.00585607 prot_G00137 [chloroplast] + 0.00852701 prot_G00232 [chloroplast] + 0.0043989 prot_G00284 [chloroplast] + 0.00411388 prot_G00503 [chloroplast] + 0.00354605 prot_G00579 [chloroplast] + 0.00334461 prot_G00816 [chloroplast] + 0.00721216 prot_G01079 [chloroplast] + 0.0106338 prot_G01365 [chloroplast] + 0.0266649 prot_G01696 [chloroplast] + 0.0118793 prot_G01706 [chloroplast] + 0.0170967 prot_G01717 [chloroplast] + 0.0033811 prot_G01722 [chloroplast] + 0.0144323 prot_P56761 [chloroplast] + 0.00342562 prot_P56779 [chloroplast] + 0.00150243 prot_P56781 [chloroplast] + 0.0025454 prot_P56782 [chloroplast] + 0.00239724 prot_P56790 [chloroplast] + 0.00163125 prot_P60129 [chloroplast] + 0.00139477 prot_P61839 [chloroplast] + 0.00161446 prot_P62095 [chloroplast] + 0.00152104 prot_P62100 [chloroplast] + 0.00138054 prot_P62109 [chloroplast] + 0.00172321 prot_P62113 [chloroplast] -> O2, oxygen [chloroplast] + 4 H+, proton [thylakoidLumen] + 2 Plastoquinol-9 [chloroplast]
   Genes: ATTanz_1_CG10190 and ATTanz_1_CG10590 and ATTanz_1_CG11150 and ATTanz_1_CG11460 and ATTanz_1_1G15490 and ATTanz_1_1G42390 and ATTanz_1_1G59910 and ATTanz_1_1G70640 and ATTanz_1_2G14190 and ATTanz_1_2G29960 and ATTanz_1_3G30260 and ATTanz_1_4G28350 and ATTanz_1_5G66040 and AtCg00070 and AtCg00080 and AtCg00220 and AtCg00270 and AtCg00300 and AtCg00550 and AtCg00560 and AtCg00570 and AtCg00580 and AtCg00690 and AtCg00700
   KEGG R09503; MetaNetX MNXR112923

4614. photosystem II, EC 1.10.3.9
   2 H2O, water [chloroplast] + 4 H+, proton [chloroplast] + 4 Photon [chloroplast] + 2 Plastoquinone-9 [chloroplast] + 0.00847227 prot_G00024 [chloroplast] + 0.00585607 prot_G00137 [chloroplast] + 0.00852701 prot_G00232 [chloroplast] + 0.0043989 prot_G00284 [chloroplast] + 0.00411388 prot_G00503 [chloroplast] + 0.00354605 prot_G00579 [chloroplast] + 0.0105973 prot_G00800 [chloroplast] + 0.00334461 prot_G00816 [chloroplast] + 0.00747528 prot_G01199 [chloroplast] + 0.0033811 prot_G01568 [chloroplast] + 0.0106965 prot_G01588 [chloroplast] + 0.0266649 prot_G01619 [chloroplast] + 0.0170967 prot_G01731 [chloroplast] + 0.0144323 prot_P56761 [chloroplast] + 0.00342562 prot_P56779 [chloroplast] + 0.00150243 prot_P56781 [chloroplast] + 0.0025454 prot_P56782 [chloroplast] + 0.00239724 prot_P56790 [chloroplast] + 0.00163125 prot_P60129 [chloroplast] + 0.00139477 prot_P61839 [chloroplast] + 0.00161446 prot_P62095 [chloroplast] + 0.00152104 prot_P62100 [chloroplast] + 0.00138054 prot_P62109 [chloroplast] + 0.00172321 prot_P62113 [chloroplast] -> O2, oxygen [chloroplast] + 4 H+, proton [thylakoidLumen] + 2 Plastoquinol-9 [chloroplast]
   Genes: ATTanz_1_CG10360 and ATTanz_1_CG10500 and ATTanz_1_CG10940 and ATTanz_1_CG11450 and ATTanz_1_1G15490 and ATTanz_1_1G42390 and ATTanz_1_1G59910 and ATTanz_1_1G70640 and ATTanz_1_2G14190 and ATTanz_1_2G29960 and ATTanz_1_3G30260 and ATTanz_1_3G46540 and ATTanz_1_4G14150 and AtCg00070 and AtCg00080 and AtCg00220 and AtCg00270 and AtCg00300 and AtCg00550 and AtCg00560 and AtCg00570 and AtCg00580 and AtCg00690 and AtCg00700
   KEGG R09503; MetaNetX MNXR112923

4615. photosystem II, EC 1.10.3.9
   2 H2O, water [chloroplast] + 4 H+, proton [chloroplast] + 4 Photon [chloroplast] + 2 Plastoquinone-9 [chloroplast] + 0.00847227 prot_G00024 [chloroplast] + 0.00585607 prot_G00137 [chloroplast] + 0.00852701 prot_G00232 [chloroplast] + 0.0043989 prot_G00284 [chloroplast] + 0.00411388 prot_G00503 [chloroplast] + 0.00354605 prot_G00579 [chloroplast] + 0.0105973 prot_G00800 [chloroplast] + 0.00334461 prot_G00816 [chloroplast] + 0.00747528 prot_G01199 [chloroplast] + 0.0106965 prot_G01588 [chloroplast] + 0.0266649 prot_G01619 [chloroplast] + 0.0170967 prot_G01639 [chloroplast] + 0.0033811 prot_G01722 [chloroplast] + 0.0144323 prot_P56761 [chloroplast] + 0.00342562 prot_P56779 [chloroplast] + 0.00150243 prot_P56781 [chloroplast] + 0.0025454 prot_P56782 [chloroplast] + 0.00239724 prot_P56790 [chloroplast] + 0.00163125 prot_P60129 [chloroplast] + 0.00139477 prot_P61839 [chloroplast] + 0.00161446 prot_P62095 [chloroplast] + 0.00152104 prot_P62100 [chloroplast] + 0.00138054 prot_P62109 [chloroplast] + 0.00172321 prot_P62113 [chloroplast] -> O2, oxygen [chloroplast] + 4 H+, proton [thylakoidLumen] + 2 Plastoquinol-9 [chloroplast]
   Genes: ATTanz_1_CG10360 and ATTanz_1_CG10500 and ATTanz_1_CG10930 and ATTanz_1_CG11460 and ATTanz_1_1G15490 and ATTanz_1_1G42390 and ATTanz_1_1G59910 and ATTanz_1_1G70640 and ATTanz_1_2G14190 and ATTanz_1_2G29960 and ATTanz_1_3G30260 and ATTanz_1_3G46540 and ATTanz_1_4G14150 and AtCg00070 and AtCg00080 and AtCg00220 and AtCg00270 and AtCg00300 and AtCg00550 and AtCg00560 and AtCg00570 and AtCg00580 and AtCg00690 and AtCg00700
   KEGG R09503; MetaNetX MNXR112923

4616. photosystem II, EC 1.10.3.9
   2 H2O, water [chloroplast] + 4 H+, proton [chloroplast] + 4 Photon [chloroplast] + 2 Plastoquinone-9 [chloroplast] + 0.00847227 prot_G00024 [chloroplast] + 0.00585607 prot_G00137 [chloroplast] + 0.00852701 prot_G00232 [chloroplast] + 0.0043989 prot_G00284 [chloroplast] + 0.00411388 prot_G00503 [chloroplast] + 0.00354605 prot_G00579 [chloroplast] + 0.0105973 prot_G00800 [chloroplast] + 0.00334461 prot_G00816 [chloroplast] + 0.00747528 prot_G01199 [chloroplast] + 0.0118793 prot_G01589 [chloroplast] + 0.0170967 prot_G01673 [chloroplast] + 0.0266649 prot_G01698 [chloroplast] + 0.0033811 prot_G01740 [chloroplast] + 0.0144323 prot_P56761 [chloroplast] + 0.00342562 prot_P56779 [chloroplast] + 0.00150243 prot_P56781 [chloroplast] + 0.0025454 prot_P56782 [chloroplast] + 0.00239724 prot_P56790 [chloroplast] + 0.00163125 prot_P60129 [chloroplast] + 0.00139477 prot_P61839 [chloroplast] + 0.00161446 prot_P62095 [chloroplast] + 0.00152104 prot_P62100 [chloroplast] + 0.00138054 prot_P62109 [chloroplast] + 0.00172321 prot_P62113 [chloroplast] -> O2, oxygen [chloroplast] + 4 H+, proton [thylakoidLumen] + 2 Plastoquinol-9 [chloroplast]
   Genes: ATTanz_1_CG10300 and ATTanz_1_CG10540 and ATTanz_1_CG11160 and ATTanz_1_CG11250 and ATTanz_1_1G15490 and ATTanz_1_1G42390 and ATTanz_1_1G59910 and ATTanz_1_1G70640 and ATTanz_1_2G14190 and ATTanz_1_2G29960 and ATTanz_1_3G30260 and ATTanz_1_3G46540 and ATTanz_1_4G14150 and AtCg00070 and AtCg00080 and AtCg00220 and AtCg00270 and AtCg00300 and AtCg00550 and AtCg00560 and AtCg00570 and AtCg00580 and AtCg00690 and AtCg00700
   KEGG R09503; MetaNetX MNXR112923

4617. photosystem II, EC 1.10.3.9
   2 H2O, water [chloroplast] + 4 H+, proton [chloroplast] + 4 Photon [chloroplast] + 2 Plastoquinone-9 [chloroplast] + 0.00847227 prot_G00024 [chloroplast] + 0.00585607 prot_G00137 [chloroplast] + 0.00852701 prot_G00232 [chloroplast] + 0.0043989 prot_G00284 [chloroplast] + 0.00411388 prot_G00503 [chloroplast] + 0.00354605 prot_G00579 [chloroplast] + 0.0105973 prot_G00800 [chloroplast] + 0.00334461 prot_G00816 [chloroplast] + 0.00747528 prot_G01199 [chloroplast] + 0.0118793 prot_G01589 [chloroplast] + 0.0033811 prot_G01664 [chloroplast] + 0.0266649 prot_G01698 [chloroplast] + 0.0170967 prot_G01717 [chloroplast] + 0.0144323 prot_P56761 [chloroplast] + 0.00342562 prot_P56779 [chloroplast] + 0.00150243 prot_P56781 [chloroplast] + 0.0025454 prot_P56782 [chloroplast] + 0.00239724 prot_P56790 [chloroplast] + 0.00163125 prot_P60129 [chloroplast] + 0.00139477 prot_P61839 [chloroplast] + 0.00161446 prot_P62095 [chloroplast] + 0.00152104 prot_P62100 [chloroplast] + 0.00138054 prot_P62109 [chloroplast] + 0.00172321 prot_P62113 [chloroplast] -> O2, oxygen [chloroplast] + 4 H+, proton [thylakoidLumen] + 2 Plastoquinol-9 [chloroplast]
   Genes: ATTanz_1_CG10300 and ATTanz_1_CG10540 and ATTanz_1_CG11150 and ATTanz_1_CG11260 and ATTanz_1_1G15490 and ATTanz_1_1G42390 and ATTanz_1_1G59910 and ATTanz_1_1G70640 and ATTanz_1_2G14190 and ATTanz_1_2G29960 and ATTanz_1_3G30260 and ATTanz_1_3G46540 and ATTanz_1_4G14150 and AtCg00070 and AtCg00080 and AtCg00220 and AtCg00270 and AtCg00300 and AtCg00550 and AtCg00560 and AtCg00570 and AtCg00580 and AtCg00690 and AtCg00700
   KEGG R09503; MetaNetX MNXR112923

Subsystem: Lightreactions